HOT1A3_annotate_genome_gapfill_model_SEED_model (wosnat/HOT1A3-model): Fatty acid elongation
Organism: an organism or community that the file does not name
18 reactions and 10 genes.
The model file names no subsystems; reactions are grouped by the subsystem or pathway that their identifiers have in BiGG, VMH, KEGG or MetaCyc, so a group may be only a fragment of its pathway.

1. (S)-3-Hydroxytetradecanoyl-CoA:NAD+ oxidoreductase, EC 1.1.1.211, 1.1.1.35
   NAD + (S)-3-Hydroxytetradecanoyl-CoA ⇌ NADH + H+ + 3-Oxotetradecanoyl-CoA  (cytosol_0)
   Genes: ACZ81_RS06160 or ACZ81_RS08650 or ACZ81_RS02650

2. Lauroyl-CoA:acetyl-CoA C-acyltransferase, EC 2.3.1.16
   Acetyl-CoA + Lauroyl-CoA ⇌ CoA + 3-Oxotetradecanoyl-CoA  (cytosol_0)
   Genes: ACZ81_RS02645 or ACZ81_RS06155 or ACZ81_RS08280 or ACZ81_RS08655

3. (S)-3-Hydroxyhexadecanoyl-CoA hydro-lyase, EC 4.2.1.17, 4.2.1.74
   (S)-3-Hydroxyhexadecanoyl-CoA ⇌ H2O + (2E)-Hexadecenoyl-CoA  (cytosol_0)
   Genes: ACZ81_RS12490 or ACZ81_RS11020 or ACZ81_RS06160 or ACZ81_RS08650 or ACZ81_RS06280 or ACZ81_RS02650

4. (S)-Hydroxyhexanoyl-CoA:NAD+ oxidoreductase, EC 1.1.1.211, 1.1.1.35
   NAD + (S)-Hydroxyhexanoyl-CoA ⇌ NADH + H+ + 3-Oxohexanoyl-CoA  (cytosol_0)
   Genes: ACZ81_RS06160 or ACZ81_RS08650 or ACZ81_RS02650

5. butanoyl CoA acetyl CoA C butanoyltransferase, EC 2.3.1.16, 2.3.1.9
   Acetyl-CoA + Butyryl-CoA ⇌ CoA + 3-Oxohexanoyl-CoA  (cytosol_0)
   Genes: ACZ81_RS02645 or ACZ81_RS06155 or ACZ81_RS08280 or ACZ81_RS08655

6. (S)-3-Hydroxyhexadecanoyl-CoA:NAD+ oxidoreductase, EC 1.1.1.211, 1.1.1.35
   NAD + (S)-3-Hydroxyhexadecanoyl-CoA ⇌ NADH + H+ + 3-Oxopalmitoyl-CoA  (cytosol_0)
   Genes: ACZ81_RS02650 or ACZ81_RS06160 or ACZ81_RS08650

7. myristoyl-CoA:acetylCoA C-myristoyltransferase, EC 2.3.1.155, 2.3.1.16
   Acetyl-CoA + Myristoyl-CoA ⇌ CoA + 3-Oxopalmitoyl-CoA  (cytosol_0)
   Genes: ACZ81_RS02645 or ACZ81_RS08655 or ACZ81_RS08280 or ACZ81_RS06155

8. Hexanoyl-CoA:acetyl-CoA C-acyltransferase, EC 2.3.1.16
   Acetyl-CoA + Hexanoyl-CoA ⇌ CoA + 3-Oxooctanoyl-CoA  (cytosol_0)
   Genes: ACZ81_RS02645 or ACZ81_RS08655 or ACZ81_RS06155 or ACZ81_RS08280

9. (S)-Hydroxyoctanoyl-CoA:NAD+ oxidoreductase, EC 1.1.1.211, 1.1.1.35
   NAD + (S)-Hydroxyoctanoyl-CoA ⇌ NADH + H+ + 3-Oxooctanoyl-CoA  (cytosol_0)
   Genes: ACZ81_RS06160 or ACZ81_RS08650 or ACZ81_RS02650

10. (S)-Hydroxydecanoyl-CoA hydro-lyase, EC 4.2.1.17, 4.2.1.74
   (S)-Hydroxydecanoyl-CoA ⇌ H2O + (2E)-Decenoyl-CoA  (cytosol_0)
   Genes: ACZ81_RS02650 or ACZ81_RS06280 or ACZ81_RS08650 or ACZ81_RS06160 or ACZ81_RS11020 or ACZ81_RS12490

11. (S)-3-Hydroxydodecanoyl-CoA hydro-lyase, EC 4.2.1.17, 4.2.1.74
   (S)-3-Hydroxydodecanoyl-CoA ⇌ H2O + (2E)-Dodecenoyl-CoA  (cytosol_0)
   Genes: ACZ81_RS11020 or ACZ81_RS12490 or ACZ81_RS06160 or ACZ81_RS08650 or ACZ81_RS06280 or ACZ81_RS02650

12. (S)-Hydroxydecanoyl-CoA:NAD+ oxidoreductase, EC 1.1.1.211, 1.1.1.35
   NAD + (S)-Hydroxydecanoyl-CoA ⇌ NADH + H+ + 3-Oxodecanoyl-CoA  (cytosol_0)
   Genes: ACZ81_RS02650 or ACZ81_RS08650 or ACZ81_RS06160

13. Octanoyl-CoA:acetyl-CoA C-acyltransferase, EC 2.3.1.16
   Acetyl-CoA + Octanoyl-CoA ⇌ CoA + 3-Oxodecanoyl-CoA  (cytosol_0)
   Genes: ACZ81_RS08655 or ACZ81_RS06155 or ACZ81_RS08280 or ACZ81_RS02645

14. (S)-Hydroxyoctanoyl-CoA hydro-lyase, EC 4.2.1.17, 4.2.1.74
   (S)-Hydroxyoctanoyl-CoA ⇌ H2O + (2E)-Octenoyl-CoA  (cytosol_0)
   Genes: ACZ81_RS02650 or ACZ81_RS08650 or ACZ81_RS06160 or ACZ81_RS12490 or ACZ81_RS11020 or ACZ81_RS06280

15. Decanoyl-CoA:acetyl-CoA C-acyltransferase, EC 2.3.1.16
   Acetyl-CoA + Decanoyl-CoA ⇌ CoA + 3-Oxododecanoyl-CoA  (cytosol_0)
   Genes: ACZ81_RS08280 or ACZ81_RS06155 or ACZ81_RS08655 or ACZ81_RS02645

16. (S)-3-Hydroxydodecanoyl-CoA:NAD+ oxidoreductase, EC 1.1.1.211, 1.1.1.35
   NAD + (S)-3-Hydroxydodecanoyl-CoA ⇌ NADH + H+ + 3-Oxododecanoyl-CoA  (cytosol_0)
   Genes: ACZ81_RS08650 or ACZ81_RS06160 or ACZ81_RS02650

17. (3S)-3-Hydroxyacyl-CoA:NAD+ oxidoreductase, EC 1.1.1.-, 1.1.1.211, 1.1.1.35
   NAD + (S)-3-Hydroxyacyl-CoA ⇌ NADH + H+ + 3-Oxoacyl-CoA  (cytosol_0)
   Genes: ACZ81_RS02650 or ACZ81_RS08650 or ACZ81_RS06160

18. (S)-3-Hydroxytetradecanoyl-CoA hydro-lyase, EC 4.2.1.17, 4.2.1.74
   (S)-3-Hydroxytetradecanoyl-CoA ⇌ H2O + (2E)-Tetradecenoyl-CoA  (cytosol_0)
   Genes: ACZ81_RS11020 or ACZ81_RS12490 or ACZ81_RS06160 or ACZ81_RS08650 or ACZ81_RS06280 or ACZ81_RS02650

Genes: ACZ81_RS06160, ACZ81_RS08650, ACZ81_RS02650, ACZ81_RS12490, ACZ81_RS11020, ACZ81_RS06280, ACZ81_RS02645, ACZ81_RS06155, ACZ81_RS08280, ACZ81_RS08655